One subsystem of bin61.mdl (vicru93/Community-scale-metabolic-modelling-in-AD), a genome-scale metabolic model of an organism or community that the file does not name: 13 reactions and 9 genes.
The model file names no subsystems; reactions are grouped by the subsystem or pathway that their identifiers have in BiGG, VMH, KEGG or MetaCyc, so a group may be only a fragment of its pathway.

reaction | equation | compartment | EC | gene rule | PMID
Na+/Proline-L symporter | L-Proline [extracellular space] + Na+ [extracellular space] ⇌ L-Proline [cytosol] + Na+ [cytosol] | several | - | bin61.fa_assembly.RAST.CDS.1259_mRNA and bin61.fa_assembly.RAST.CDS.1259 | -
potassium irreversible transport via proton symporter | H+ [extracellular space] + K+ [extracellular space] ⇌ H+ [cytosol] + K+ [cytosol] | several | 2.A.37.-.- | bin61.fa_assembly.RAST.CDS.855_mRNA and bin61.fa_assembly.RAST.CDS.855 | -
phosphate transport in/out via three Na+ symporter | Phosphate [extracellular space] + 3 Na+ [extracellular space] → Phosphate [cytosol] + 3 Na+ [cytosol] | several | 2.A.58.-.- | bin61.fa_assembly.RAST.CDS.611_mRNA and bin61.fa_assembly.RAST.CDS.611 | -
Uracil permease | H+ [extracellular space] + Uracil [extracellular space] ⇌ H+ [cytosol] + Uracil [cytosol] | several | 2.A.40.-.- | bin61.fa_assembly.RAST.CDS.1002 or bin61.fa_assembly.RAST.CDS.1002 | -
iron (II) transport via diffusion (extracellular to periplasm) | Fe2+ [cytosol] ⇌ Fe2+ [extracellular space] | several | - | bin61.fa_assembly.RAST.CDS.516 and bin61.fa_assembly.RAST.CDS.516_mRNA | -
acetate reversible transport via proton symport | Acetate [extracellular space] + H+ [extracellular space] ⇌ Acetate [cytosol] + H+ [cytosol] | several | 2.A.1.13.- | - | -
O2 transport via diffusion | O2 [extracellular space] → O2 [cytosol] | several | - | - | -
Methanol diffusion | Methanol [extracellular space] ⇌ Methanol [cytosol] | several | - | - | -
ethanol transport via diffusion (extracellular to periplasm) | Ethanol [cytosol] ⇌ Ethanol [extracellular space] | several | - | - | -
sulfite transport via diffusion (extracellular to periplasm) | Sulfite [cytosol] ⇌ Sulfite [extracellular space] | several | - | - | -
glycine transport in/out via proton symport | Glycine [extracellular space] + H+ [extracellular space] → Glycine [cytosol] + H+ [cytosol] | several | 2.A.3.1.- | - | -
Thiamine transporter | H+ [extracellular space] + Thiamin [extracellular space] → Thiamin [cytosol] + H+ [cytosol] | several | - | - | -
NADP transporter | NADP [extracellular space] → NADP [cytosol] | several | - | - | -

Genes: bin61.fa_assembly.RAST.CDS.1259_mRNA, bin61.fa_assembly.RAST.CDS.1259, bin61.fa_assembly.RAST.CDS.855_mRNA, bin61.fa_assembly.RAST.CDS.855, bin61.fa_assembly.RAST.CDS.611_mRNA, bin61.fa_assembly.RAST.CDS.611, bin61.fa_assembly.RAST.CDS.1002, bin61.fa_assembly.RAST.CDS.516, bin61.fa_assembly.RAST.CDS.516_mRNA

Subsystem: Transport, extracellular